One subsystem of 1432052.0 (lanl/friendlyNets), a genome-scale metabolic model of Eisenbergiella tayi: 14 reactions and 19 genes.
The model file names no subsystems; reactions are grouped by the subsystem or pathway that their identifiers have in BiGG, VMH, KEGG or MetaCyc, so a group may be only a fragment of its pathway.

1. acetyl-CoA:L-serine O-acetyltransferase, EC 2.3.1.30
   Acetyl-CoA + L-Serine → CoA + O-Acetyl-L-serine  (cytosol)
   Genes: WP_069411088.1

2. O3-acetyl-L-serine:hydrogen-sulfide 2-amino-2-carboxyethyltransferase, EC 2.5.1.47, 2.5.1.65
   H2S + O-Acetyl-L-serine → Acetate + L-Cysteine  (cytosol)
   Genes: BLA28_RS22095 or WP_069151909.1

3. L-Cysteine:2-oxoglutarate aminotransferase, EC 2.6.1.1, 2.6.1.3
   2-Oxoglutarate + L-Cysteine ⇌ Mercaptopyruvate + L-Glutamate  (cytosol)
   Genes: WP_069154795.1 or WP_009251492.1 or WP_009255311.1 or WP_069411261.1 or WP_069411019.1 or WP_009251601.1

4. O-Succinyl-L-homoserine succinate-lyase (adding cysteine), EC 2.5.1.48, 4.2.99.9
   L-Cysteine + O-Succinyl-L-homoserine ⇌ (2R)-2-azaniumyl-4-{[(2R)-2-azaniumyl-2-carboxylatoethyl]sulfanyl}butanoate + Succinate + H+  (cytosol)
   Genes: WP_069410493.1 or WP_069409483.1

5. 5-Methylthio-5-deoxy-D-ribose-1-phosphate ketol-isomerase, EC 5.3.1.23
   methylthioribose-1-phosphate ⇌ methylthioribulose-1-phosphate  (cytosol)
   Genes: WP_069409539.1

6. O-acetyl-L-homoserine:hydrogen sulfide S-(3-amino-3-carboxypropyl)transferase, EC 2.5.1.49, 4.2.99.10
   H2S + O-Acetyl-L-homoserine → Acetate + Homocysteine  (cytosol)
   Genes: WP_069410493.1 or WP_069409483.1

7. 5-Methyltetrahydropteroyltri-L-glutamate:L-homocysteine S-methyltransferase, EC 2.1.1.14
   Homocysteine + 5-Methyltetrahydropteroyltri-L-glutamate ⇌ L-Methionine + Tetrahydropteroyltri-L-glutamate  (cytosol)
   Genes: WP_009004413.1

8. ATP:L-methionine S-adenosyltransferase, EC 2.5.1.6
   H2O + ATP + L-Methionine → Phosphate + PPi + S-Adenosyl-L-methionine + H+  (cytosol)
   Genes: WP_044970493.1

9. L-methionine:oxidized-thioredoxin S-oxidoreductase, EC 1.8.4.13, 1.8.4.14
   H2O + L-Methionine + trdox ⇌ L-Methionine S-oxide + trdrd  (cytosol)
   Genes: WP_069153928.1

10. O-acetyl-L-homoserine acetate-lyase (L-homocysteine forming)
   O-Acetyl-L-homoserine + H2S2O3 + trdrd → Acetate + H+ + Sulfite + Homocysteine + trdox  (cytosol)
   Genes: WP_069410493.1 or WP_069409483.1

11. 5-Methyltetrahydrofolate:L-homocysteine S-methyltransferase, EC 2.1.1.13
   Homocysteine + 5-Methyltetrahydrofolate ⇌ L-Methionine + Tetrahydrofolate  (cytosol)
   Genes: WP_069409571.1 or WP_069409423.1

12. S-Adenosyl-L-homocysteine hydrolase, EC 3.3.1.1
   H2O + S-Adenosyl-homocysteine ⇌ Homocysteine + Adenosine  (cytosol)
   Genes: BLA28_RS05750

13. Succinyl-CoA:L-homoserine O-succinyltransferase, EC 2.3.1.46
   Succinyl-CoA + L-Homoserine → CoA + O-Succinyl-L-homoserine  (cytosol)
   Genes: metA

14. O4-succinyl-L-homoserine:hydrogen sulfide S-(3-amino-3-carboxypropyl)transferase, EC 2.5.1.-, 2.5.1.48
   O-Succinyl-L-homoserine + H2S → Succinate + Homocysteine  (cytosol)
   Genes: WP_069410493.1 or WP_069409483.1

Subsystem: Cysteine and methionine metabolism